iCTH669 (Wheaties91/ctherm_tsacch_coculture): Reactions with no subsystem (part 2 of 2)
Organism: an organism or community that the file does not name
66 reactions and 119 genes.

reaction | equation | compartment | EC | gene rule | PMID
GLAS: Glucosyl-lipoteichoic acid synthesis | 24 CDPglycerol_c + 0.001 diglucosyl-1,2 diacylglycerol + 24 UDP glucose c -> 24 CMP_c + 0.001 glucose substituted lipoteichoic acid + 72 H plus c + 24 UDP_c | cytosol | - | GenBank_sulfatase_Clo1313_2059 or GenBank_sulfatase_Clo1313_2170 | -
CDGSOT: CDP-diacylglycerol-serine O-phosphatidyltransferase | 0.001 cpd11427_c + L Serine c <-> CMP_c + 0.001 L-1-phosphatidylserine | cytosol | 2.7.8.8 | - | -
PHSD: Phosphatidylserine decarboxylase | H plus c + 0.001 L-1-phosphatidylserine -> CO2_c + 0.001 phosphatidylethanolamine | cytosol | - | - | -
TRNACCAT: CTP,CTP,ATP:tRNA cytidylyl,cytidylyl,adenylyltransferase | ATP_c + 2 CTP_c + 3 H plus c + cpd28576_c -> 3 PPi_c + cpd28600_c | cytosol | 2.7.7.72 | GenBank_polynucleotide_adenylyltransferase/metal_dependent_phosphohydrolase_Clo1313_0859 or GenBank_CBS_domain_containing_protein_Clo1313_1539 | -
F6PPT: PPi:D-fructose-6-phosphate 6-phosphotransferase | D fructose 6 phosphate c + PPi_c -> D fructose 1 6 bisphosphate c + H plus c + Phosphate_c | cytosol | 2.7.1.56, 2.7.1.90, 2.7.1.11 | GenBank_phosphofructokinase_Clo1313_1876 or GenBank_6__phosphofructokinase_Clo1313_0997 | -
TRNACTPAT2: CTP:tRNA cytidylyltransferase | CTP_c + 2 H plus c + trnacyt -> 6 H2O_c + PPi_c + trnacc | cytosol | 2.7.7.72 | GenBank_polynucleotide_adenylyltransferase/metal_dependent_phosphohydrolase_Clo1313_0859 or GenBank_CBS_domain_containing_protein_Clo1313_1539 | -
NA_biomass: C. therm biomass objective function for cellulose grown cultures, neucleic acid synthesis | 0.0269389 dATP_c + 0.0160814 dCTP_c + 0.0141142 dGTP_c + 0.0277426 TTP_c + 0.0422611 CTP_c + 0.0371285 GTP_c + 0.0658497 UTP_c + 0.23861 H2O_c + 0.299626 ATP_c -> 0.26339 AMP_c + 0.502 H plus c + 0.502 PPi_c + biomass sub-pseudometabolite, neucleic acid component | cytosol | - | GenBank_glycoside_hydrolase_family_9_Clo1313_1396 or GenBank_Carbohydrate_binding_family_6_Clo1313_2856 or GenBank_cellulosome_anchoring_protein_cohesin_region_Clo1313_0627 or GenBank_glycoside_hydrolase_family_9_Clo1313_1809 or GenBank_glycoside_hydrolase_family_9_Clo1313_1788 or GenBank_glycoside_hydrolase_family_11_Clo1313_0521 or GenBank_Dockerin_type_1_Clo1313_2202 or GenBank_glycoside_hydrolase_family_8_Clo1313_1960 or GenBank_glycoside_hydrolase_family_9_Clo1313_2189 or GenBank_Dockerin_type_1_Clo1313_1587 or GenBank_cellulosome_anchoring_protein_cohesin_region_Clo1313_0628 or GenBank_glycoside_hydrolase_family_9_Clo1313_1603 or GenBank_glycoside_hydrolase_family_5_Clo1313_1425 or GenBank_Dockerin_type_1_Clo1313_0851 or GenBank_glycoside_hydrolase_family_48_Clo1313_2747 or GenBank_glycoside_hydrolase_family_9_Clo1313_1477 or GenBank_Dockerin_type_1_Clo1313_0399 or GenBank_cellulosome_anchoring_protein_cohesin_region_Clo1313_1487 or GenBank_cellulosome_anchoring_protein_cohesin_region_Clo1313_0629 or GenBank_glycoside_hydrolase_family_18_Clo1313_1959 or GenBank_glycoside_hydrolase_family_9_Clo1313_0400 or GenBank_glycoside_hydrolase_family_9_Clo1313_1694 or GenBank_glycoside_hydrolase_family_5_Clo1313_1701 or GenBank_glycoside_hydrolase_family_9_Clo1313_1808 or GenBank_glycoside_hydrolase_family_16_Clo1313_2022 or GenBank_glycoside_hydrolase_family_10_Clo1313_2530 or GenBank_glycoside_hydrolase_family_9_Clo1313_1955 or GenBank_glycosyl_hydrolase_53_domain_protein_Clo1313_0849 or GenBank_glycoside_hydrolase_family_10_Clo1313_2635 or GenBank_glycoside_hydrolase_family_5_Clo1313_1816 or GenBank_glycoside_hydrolase_family_5_Clo1313_0413 or GenBank_glycoside_hydrolase_family_9_Clo1313_1659 or GenBank_glycoside_hydrolase_family_9_Clo1313_1604 or GenBank_coagulation_factor_5/8_type_domain_protein_Clo1313_1398 or GenBank_glycoside_hydrolase_family_9_Clo1313_0350 or GenBank_Dockerin_type_1_Clo1313_0135 or GenBank_glycoside_hydrolase_family_10_Clo1313_0177 or GenBank_glycoside_hydrolase_family_9_Clo1313_0349 or GenBank_Glucan_endo__1,3__beta__D__glucosidase_Clo1313_0397 or GenBank_Dockerin_type_1_Clo1313_0420 or GenBank_glycoside_hydrolase_family_18_Clo1313_0436 or GenBank_Dockerin_type_1_Clo1313_0685 or GenBank_Dockerin_type_1_Clo1313_1300 or GenBank_glycoside_hydrolase_family_10_Clo1313_1305 or GenBank_glycoside_hydrolase_family_81_Clo1313_1564 or GenBank_glycoside_hydrolase_family_13_domain_protein_Clo1313_1588 or GenBank_Dockerin_type_1_Clo1313_1786 or GenBank_type_3a_cellulose__binding_domain_protein_Clo1313_1817 or GenBank_glycoside_hydrolase_family_3_domain_protein_Clo1313_1904 or GenBank_type_3a_cellulose__binding_domain_protein_Clo1313_1958 or GenBank_type_3a_cellulose__binding_domain_protein_Clo1313_1962 or GenBank_Spore_coat_protein_CotH_Clo1313_1990 or GenBank_Dockerin_type_1_Clo1313_2122 or GenBank_type_3a_cellulose__binding_domain_protein_Clo1313_2173 or GenBank_Spore_coat_protein_CotH_Clo1313_2188 or GenBank_glycoside_hydrolase_family_5_Clo1313_2233 or GenBank_glycoside_hydrolase_15__related_protein_Clo1313_2460 or GenBank_Dockerin_type_1_Clo1313_2564 or GenBank_Dockerin_type_1_Clo1313_2693 or GenBank_glycoside_hydrolase_family_10_Clo1313_2777 or GenBank_Carbohydrate_binding_family_6_Clo1313_2793 or GenBank_glycoside_hydrolase_family_43_Clo1313_2794 or GenBank_glycoside_hydrolase_family_5_Clo1313_2805 or GenBank_glucosyl_hydrolase_family_protein_Clo1313_2826 or GenBank_Dockerin_type_1_Clo1313_2944 or GenBank_DNA__directed_RNA_polymerase,_beta_subunit_Clo1313_0313 or GenBank_DNA__directed_RNA_polymerase,_beta'_subunit_Clo1313_0314 or GenBank_DNA__directed_RNA_polymerase,_alpha_subunit_Clo1313_0474 or GenBank_DNA__directed_RNA_polymerase,_omega_subunit_Clo1313_0942 | -
TRNAATPAT: ATP:tRNA adenylyltransferase | ATP_c + 6 H2O_c + trnacc + H plus c -> PPi_c + cpd28600_c | cytosol | 2.7.7.72 | GenBank_polynucleotide_adenylyltransferase/metal_dependent_phosphohydrolase_Clo1313_0859 or GenBank_CBS_domain_containing_protein_Clo1313_1539 | -
GGT: GTP:GTP guanylyltransferase | 2 GTP_c <-> cdiGMP_c + 2 PPi_c | cytosol | 2.7.7.65 | GenBank_diguanylate_cyclase_with_GAF_sensor_Clo1313_2852 or GenBank_response_regulator_receiver_modulated_diguanylate_cyclase_Clo1313_2478 or GenBank_diguanylate_cyclase_Clo1313_1339 or GenBank_diguanylate_cyclase_and_metal_dependent_phosphohydrolase_Clo1313_1956 or GenBank_diguanylate_cyclase_and_metal_dependent_phosphohydrolase_Clo1313_2091 or GenBank_diguanylate_cyclase_and_metal_dependent_phosphohydrolase_Clo1313_2103 | -
H2ASE_syn2: Bidirectional [NiFe] Hydrogenase (Fe-H2)2 | H plus c + NADH_c -> hydrogen gas + NAD_c | cytosol | 1.12.1.3 | GenBank_biotin_and_thiamin_synthesis_associated_Clo1313_1571 or GenBank_small_GTP__binding_protein_Clo1313_2190 or GenBank_Radical_SAM_domain_protein_Clo1313_2531 or GenBank_hydrogenase,_Fe__only_Clo1313_0554 or GenBank_NADH_dehydrogenase_quinone_Clo1313_1882 or GenBank_ferredoxin_Clo1313_1883 or GenBank_hydrogenase,_Fe__only_Clo1313_1881 or GenBank_NADH__quinone_oxidoreductase,_E_subunit_Clo1313_1885 | -
BIF: Bifurcating Hydrogenase | 2 Reducedferredoxin_c + 3 H plus c + NADH_c -> 2 Oxidizedferredoxin_c + 2 hydrogen gas + NAD_c | cytosol | 1.12.1.4 | GenBank_biotin_and_thiamin_synthesis_associated_Clo1313_1571 or GenBank_small_GTP__binding_protein_Clo1313_2190 or GenBank_Radical_SAM_domain_protein_Clo1313_2531 or GenBank_hydrogenase,_Fe__only_Clo1313_1791 or GenBank_NADH_dehydrogenase_quinone_Clo1313_1792 or GenBank_NADH_dehydrogenase_ubiquinone_24_kDa_subunit_Clo1313_1793 | -
GDAGS2: Glucosyl DAG synthesis | 0.001 1 2 Diacyl sn glycerol c + 3 UDP glucose c <-> 6 H plus c + 0.001 triglucosyl-1,2 diacylglycerol + 3 UDP_c | cytosol | - | - | -
IBUTCOARx: Isobutyryl-CoA reductase (NADH) | H plus c + Isobutyryl CoA c + NADH_c -> 2 methylpropanal c + CoA_c + NAD_c | cytosol | 1.1.1.1, 1.2.1.57 | GenBank_iron__containing_alcohol_dehydrogenase_Clo1313_1798 | -
IBUTCOARy: Isobutyryl-CoA reductase (NADPH) | H plus c + Isobutyryl CoA c + NADPH_c -> 2 methylpropanal c + CoA_c + NADP_c | cytosol | 1.1.1.1, 1.2.1.57 | GenBank_iron__containing_alcohol_dehydrogenase_Clo1313_1798 | -
ALCD3x: Aldehyde dehydrogenase propanal NAD | H plus c + NADH_c + Propanal_c -> NAD_c + 1-propanol | cytosol | - | GenBank_hypothetical_protein_Clo1313_1805 | -
ALCD23xi2: Aldehyde dehydrogenase propanal NADP | H plus c + NADPH_c + Propanal_c -> NADP_c + 1-propanol | cytosol | - | GenBank_hypothetical_protein_Clo1313_1805 | -
ALCD22xi2: Aldehyde dehydrogenase 2 methylbutanol NADP | 2 Methylbutanal c + H plus c + NADPH_c -> 2 methyl 1 butanol c + NADP_c | cytosol | - | GenBank_hypothetical_protein_Clo1313_1805 | -
ALCD3MBOH: Aldehyde dehydrogenase isobutyl alcohol NAD | 3 Methylbutanal c + H plus c + NADH_c -> Isoamyl alcohol c + NAD_c | cytosol | - | GenBank_hypothetical_protein_Clo1313_1805 | -
FRDx: Fumarate reductase (NADH) | Fumarate_c + H plus c + NADH_c -> NAD_c + Succinate_c | cytosol | - | - | -
R11633: GTP:formate 2'-oxidoreductase | GTP_c + Formate_c + H plus c -> dGTP_c + CO2_c + H2O_c | cytosol | 1.1.98.6 | GenBank_anaerobic_ribonucleoside__triphosphate_reductase_Clo1313_1580 | -
AMUAAH: N-Acetylmuramoyl-Ala amidohydrolase | N Acetylmuramoyl Ala c + H2O_c -> N Acetylmuramate c + L Alanine c | cytosol | 3.5.1.28 | GenBank_spore_cortex__lytic_enzyme_Clo1313_0046 or GenBank_cell_wall_hydrolase/autolysin_Clo1313_1176 or GenBank_cell_wall_hydrolase/autolysin_Clo1313_2048 or GenBank_spore_cortex__lytic_enzyme_Clo1313_2624 or GenBank_cell_wall_hydrolase/autolysin_Clo1313_2477 or GenBank_cell_wall_hydrolase_SleB_Clo1313_3013 or GenBank_copper_amine_oxidase__like_domain__containing_protein_Clo1313_1986 or GenBank_N__acetylmuramoyl__L__alanine_amidase_family_2_Clo1313_2380 or GenBank_N__acetylmuramoyl__L__alanine_amidase_family_2_Clo1313_0370 or GenBank_cell_wall_hydrolase/autolysin_Clo1313_1198 | -
R05602: [unnamed] | 6 Hydroxycyclohex 1 enecarbonyl CoA c + H2O_c <-> 2,6-Dihydroxycyclohexane-1-carboxyl-CoA | cytosol | 4.2.1.- | GenBank_polysaccharide_biosynthesis_protein_CapD_Clo1313_2997 or GenBank_polysaccharide_biosynthesis_protein_CapD_Clo1313_0239 or GenBank_polysaccharide_biosynthesis_protein_CapD_Clo1313_2905 | -
PGLP: Phosphatidylglycerophosphatase | H2O_c + 0.001 cpd11454_c -> H plus c + 0.001 Phosphatidylglycerol_c + Phosphate_c | cytosol | 3.1.3.27 | - | -
R11634: ATP:formate 2'-oxidoreductase | ATP_c + Formate_c + H plus c -> dATP_c + CO2_c + H2O_c | cytosol | 1.1.98.6 | GenBank_anaerobic_ribonucleoside__triphosphate_reductase_Clo1313_1580 | -
ALLAS: Alanyl-lipoteichoic acid synthesis | 24 D Alanine c + 24 ATP_c + 24 CDPglycerol_c + 0.001 diglucosyl-1,2 diacylglycerol + 24 H2O_c -> 0.001 d-alanine substituted lipoteichoic acid + 24 AMP_c + 24 CMP_c + 24 H plus c + 24 PPi_c | cytosol | - | GenBank_sulfatase_Clo1313_2059 or GenBank_sulfatase_Clo1313_2170 | -
R11635: UTP:formate 2'-oxidoreductase | UTP_c + Formate_c + H plus c -> dUTP_c + CO2_c + H2O_c | cytosol | 1.1.98.6 | GenBank_anaerobic_ribonucleoside__triphosphate_reductase_Clo1313_1580 | -
ATAS: Alanyl Teichoic Acid Synthesis | 45 D Alanine c + 45 ATP_c + 45 CDPglycerol_c + 45 H2O_c + UDP N acetylglucosamine c + UDP N acetyl D mannosamine c -> Alanyl-glycerol teichoic acid + 45 AMP_c + 45 CMP_c + 90 H plus c + 45 PPi_c + UDP_c + UMP_c | cytosol | - | GenBank_sulfatase_Clo1313_2059 or GenBank_sulfatase_Clo1313_2170 | -
R11636: CTP:formate 2'-oxidoreductase | CTP_c + Formate_c + H plus c -> dCTP_c + CO2_c + H2O_c | cytosol | 1.1.98.6 | GenBank_anaerobic_ribonucleoside__triphosphate_reductase_Clo1313_1580 | -
GLUTAS: Glucosyl Teichoic Acid Synthesis | 45 CDPglycerol_c + H2O_c + UDP N acetylglucosamine c + UDP N acetyl D mannosamine c + 45 UDP glucose c -> 45 CMP_c + glycerol teichoic acid unlinked glucose substituted + 91 H plus c + 46 UDP_c + UMP_c | cytosol | - | GenBank_sulfatase_Clo1313_2059 or GenBank_sulfatase_Clo1313_2170 | -
MTAS: Minor Teichoic Acid Synthesis | 30 H2O_c + 30 UDP N acetyl D galactosamine c + 30 UDP glucose c -> 60 H plus c + minor teichoic acid (tcam, acetylgalactosamine glucose phosphate) + 30 UDP_c + 30 UMP_c | cytosol | - | GenBank_sulfatase_Clo1313_2059 or GenBank_sulfatase_Clo1313_2170 | -
R11098: 2-iminobutanoate aminohydrolase | 2-Iminobutanoate + H2O_c -> 2 Oxobutyrate c + NH3_c | cytosol | 3.5.99.10 | GenBank_endoribonuclease_L__PSP_Clo1313_0387 | -
R11099: 2-iminopropanoate aminohydrolase | 2-Iminopropanoate + H2O_c -> Pyruvate_c + NH3_c | cytosol | 3.5.99.10 | GenBank_endoribonuclease_L__PSP_Clo1313_0387 | -
APL: 2-Acetolactate pyruvate-lyase (carboxylating) | 2 Hydroxyethyl ThPP c + Pyruvate_c -> ALCTT_c + TPP_c | cytosol | 2.2.1.6 | GenBank_acetolactate_synthase,_large_subunit,_biosynthetic_type_Clo1313_0099 or GenBank_acetolactate_synthase,_small_subunit_Clo1313_0100 or GenBank_acetolactate_synthase,_large_subunit,_biosynthetic_type_Clo1313_0305 | -
PGLS: Phosphatidylglycerol Synthesis | ATP_c + L Lysine c + 0.001 Phosphatidylglycerol_c -> AMP_c + 0.001 3-O-L-Lysyl-1-O-phosphatidylglycerol + 2 H plus c + PPi_c | cytosol | - | - | -
GALAS: Glucosamino-lipoteichoic acid synthesis | 24 CDPglycerol_c + 0.001 diglucosyl-1,2 diacylglycerol + 24 UDP N acetylglucosamine c -> 0.001 n-acetyl-d-glucosamine substituted lipoteichoic acid + 24 CMP_c + 72 H plus c + 24 UDP_c | cytosol | - | GenBank_sulfatase_Clo1313_2059 or GenBank_sulfatase_Clo1313_2170 | -
LAS: Lipoteichoic acid synthesis | 24 CDPglycerol_c + 0.001 diglucosyl-1,2 diacylglycerol -> 24 CMP_c + 24 H plus c + 0.001 unsubstituted lipoteichoic acid | cytosol | - | GenBank_sulfatase_Clo1313_2059 or GenBank_sulfatase_Clo1313_2170 | -
CDGS: CDP-Diacylglycerol Synthase | CTP_c + 0.001 cpd11422_c -> 0.001 cpd11427_c + PPi_c | cytosol | 2.7.7.41 | GenBank_phosphatidate_cytidylyltransferase_Clo1313_1215 | -
TRNACTPAT: CTP:tRNA cytidylyltransferase | CTP_c + cpd28576_c -> PPi_c + trnacyt | cytosol | 2.7.7.72 | GenBank_polynucleotide_adenylyltransferase/metal_dependent_phosphohydrolase_Clo1313_0859 or GenBank_CBS_domain_containing_protein_Clo1313_1539 | -
PGK2: GTP dependent Phosphoglycerate kinase | 1 3 Bisphospho D glycerate c + GDP_c -> 3 Phosphoglycerate c + GTP_c | cytosol | 2.7.2.10 | GenBank_Phosphoglycerate_kinase_Clo1313_2094 | -
PDGS: Peptidoglycan synthesis | Undecaprenyl diphospho N acetylmuramoyl N acetylglucosamine L ala D glu meso 2 6 diaminopimeloyl D ala D ala c -> peptidoglycan + Bactoprenyl diphosphate c | cytosol | - | - | -
glyco_biomass: C. therm biomass objective function for cellulose grown cultures, glycogen component | 0.102616 peptidoglycan -> biomass sub-pseudometabolite, glycogen component | cytosol | - | GenBank_glycoside_hydrolase_family_9_Clo1313_1396 or GenBank_Carbohydrate_binding_family_6_Clo1313_2856 or GenBank_cellulosome_anchoring_protein_cohesin_region_Clo1313_0627 or GenBank_glycoside_hydrolase_family_9_Clo1313_1809 or GenBank_glycoside_hydrolase_family_9_Clo1313_1788 or GenBank_glycoside_hydrolase_family_11_Clo1313_0521 or GenBank_Dockerin_type_1_Clo1313_2202 or GenBank_glycoside_hydrolase_family_8_Clo1313_1960 or GenBank_glycoside_hydrolase_family_9_Clo1313_2189 or GenBank_Dockerin_type_1_Clo1313_1587 or GenBank_cellulosome_anchoring_protein_cohesin_region_Clo1313_0628 or GenBank_glycoside_hydrolase_family_9_Clo1313_1603 or GenBank_glycoside_hydrolase_family_5_Clo1313_1425 or GenBank_Dockerin_type_1_Clo1313_0851 or GenBank_glycoside_hydrolase_family_48_Clo1313_2747 or GenBank_glycoside_hydrolase_family_9_Clo1313_1477 or GenBank_Dockerin_type_1_Clo1313_0399 or GenBank_cellulosome_anchoring_protein_cohesin_region_Clo1313_1487 or GenBank_cellulosome_anchoring_protein_cohesin_region_Clo1313_0629 or GenBank_glycoside_hydrolase_family_18_Clo1313_1959 or GenBank_glycoside_hydrolase_family_9_Clo1313_0400 or GenBank_glycoside_hydrolase_family_9_Clo1313_1694 or GenBank_glycoside_hydrolase_family_5_Clo1313_1701 or GenBank_glycoside_hydrolase_family_9_Clo1313_1808 or GenBank_glycoside_hydrolase_family_16_Clo1313_2022 or GenBank_glycoside_hydrolase_family_10_Clo1313_2530 or GenBank_glycoside_hydrolase_family_9_Clo1313_1955 or GenBank_glycosyl_hydrolase_53_domain_protein_Clo1313_0849 or GenBank_glycoside_hydrolase_family_10_Clo1313_2635 or GenBank_glycoside_hydrolase_family_5_Clo1313_1816 or GenBank_glycoside_hydrolase_family_5_Clo1313_0413 or GenBank_glycoside_hydrolase_family_9_Clo1313_1659 or GenBank_glycoside_hydrolase_family_9_Clo1313_1604 or GenBank_coagulation_factor_5/8_type_domain_protein_Clo1313_1398 or GenBank_glycoside_hydrolase_family_9_Clo1313_0350 or GenBank_Dockerin_type_1_Clo1313_0135 or GenBank_glycoside_hydrolase_family_10_Clo1313_0177 or GenBank_glycoside_hydrolase_family_9_Clo1313_0349 or GenBank_Glucan_endo__1,3__beta__D__glucosidase_Clo1313_0397 or GenBank_Dockerin_type_1_Clo1313_0420 or GenBank_glycoside_hydrolase_family_18_Clo1313_0436 or GenBank_Dockerin_type_1_Clo1313_0685 or GenBank_Dockerin_type_1_Clo1313_1300 or GenBank_glycoside_hydrolase_family_10_Clo1313_1305 or GenBank_glycoside_hydrolase_family_81_Clo1313_1564 or GenBank_glycoside_hydrolase_family_13_domain_protein_Clo1313_1588 or GenBank_Dockerin_type_1_Clo1313_1786 or GenBank_type_3a_cellulose__binding_domain_protein_Clo1313_1817 or GenBank_glycoside_hydrolase_family_3_domain_protein_Clo1313_1904 or GenBank_type_3a_cellulose__binding_domain_protein_Clo1313_1958 or GenBank_type_3a_cellulose__binding_domain_protein_Clo1313_1962 or GenBank_Spore_coat_protein_CotH_Clo1313_1990 or GenBank_Dockerin_type_1_Clo1313_2122 or GenBank_type_3a_cellulose__binding_domain_protein_Clo1313_2173 or GenBank_Spore_coat_protein_CotH_Clo1313_2188 or GenBank_glycoside_hydrolase_family_5_Clo1313_2233 or GenBank_glycoside_hydrolase_15__related_protein_Clo1313_2460 or GenBank_Dockerin_type_1_Clo1313_2564 or GenBank_Dockerin_type_1_Clo1313_2693 or GenBank_glycoside_hydrolase_family_10_Clo1313_2777 or GenBank_Carbohydrate_binding_family_6_Clo1313_2793 or GenBank_glycoside_hydrolase_family_43_Clo1313_2794 or GenBank_glycoside_hydrolase_family_5_Clo1313_2805 or GenBank_glucosyl_hydrolase_family_protein_Clo1313_2826 or GenBank_Dockerin_type_1_Clo1313_2944 | -
GLYTAS: Glycerol Teichoic Acid Synthesis | 45 CDPglycerol_c + UDP N acetylglucosamine c + UDP N acetyl D mannosamine c -> 45 CMP_c + glycerol teichoic acid unlinked unsubstituted + 46 H plus c + UDP_c + UMP_c | cytosol | - | GenBank_sulfatase_Clo1313_2059 or GenBank_sulfatase_Clo1313_2170 | -
GLCEQ3: Glucose equivalent conversion 3 | 3 Glucose equivalents -> Cellotriose_e + 2 H2O_e | extracellular space | - | - | -
GLCEQ4: Glucose equivalent conversion 4 | 4 Glucose equivalents -> Cellotetraose_e + 3 H2O_e | extracellular space | - | - | -
GLCEQ5: Glucose equivalent conversion 5 | 5 Glucose equivalents -> Cellopentaose_e + 4 H2O_e | extracellular space | - | - | -
GLCEQ6: Glucose equivalent conversion 6 | 6 Glucose equivalents -> Cellohexaose_e + 5 H2O_e | extracellular space | - | - | -